bja00030 in an organism or community that the file does not name
Subsystem of iYY1101 (diCenzo-Lab/011_2023_Soybean_FBA), a genome-scale metabolic model of an organism or community that the file does not name. It holds 12 reactions and 21 genes.

reaction | equation | compartment | EC | gene rule | PMID
DRBK: ATP: Deoxyribose phosphotransferase | ATP + Deoxyribose => ADP + 2-Deoxy-D-ribose 5-phosphate | cytoplasm | 2.7.1.15 | bll2832 and blr1892 | -
DRPA: 2-deoxy-D-ribose-5-phosphate acetaldehyde-lyase (D-glyceraldehyde-3-phosphate-forming) | 2-Deoxy-D-ribose 5-phosphate <=> Acetaldehyde + D-Glyceraldehyde 3-phosphate | cytoplasm | 4.1.2.4 | - | -
TALA: sedoheptulose-7-phosphate:D-glyceraldehyde-3-phosphate glyceronetransferase | D-Glyceraldehyde 3-phosphate + Sedoheptulose 7-phosphate <=> beta-D-Fructose 6-phosphat + D-Erythrose 4-phosphate | cytoplasm | 2.2.1.2 | blr6758 | -
TKT2h: beta-D-Fructose 6-phosphate:D-glyceraldehyde-3-phosphate glycolaldehyde transferase | beta-D-Fructose 6-phosphat + D-Glyceraldehyde 3-phosphate <=> 2 H+ + D-Erythrose 4-phosphate + D-Xylulose 5-phosphate | cytoplasm | 2.2.1.1 | bll1524 or blr2168 or blr2169 or blr2583 or blr5426 or blr5427 | -
G6PI: alpha-D-Glucose 6-phosphate ketol-isomerase | alpha-D-Glucose 6-phosphat <=> beta-D-Glucose 6-phosphat | cytoplasm | 5.3.1.9 | blr6758 | -
GLCBDOR: beta-D-Glucose:NADP+ 1-oxoreductase | NADP+ + beta-D-Glucos <=> H+ + NADPH + D-Glucono-1,5-lactone | cytoplasm | 1.1.1.47 | bll7185 | -
GLACLH: D-Glucono-1,5-lactone lactonohydrolase | H2O + D-Glucono-1,5-lactone => H+ + D-Gluconate | cytoplasm | 3.1.1.17 | bll2172 or bll2817 or bll2956 or bll3369 or bll6697 or blr2277 or blr6437 | -
GNK: ATP:D-Gluconate 6-phosphotransferase | ATP + D-Gluconate => H+ + 6-Phospho-D-gluconate + ADP | cytoplasm | 2.7.1.12 | blr6762 | -
PGL: 6-Phospho-D-glucono-1,5-lactone lactonohydrolase | 6-phospho-D-glucono-1,5-lactone + H2O <=> 6-Phospho-D-gluconate + H+ | extracellular | 3.1.1.31 | blr0368 or blr6761 | -
R1PK: Ribose 1-phosphokinase | ATP + alpha-D-Ribose 1-phosphate => H+ + ADP + D-Ribose 1,5-bisphosphate | cytoplasm | - | - | -
R15BPK: ATP:ribose-1,5-bisphosphate phosphotransferase | ATP + D-Ribose 1,5-bisphosphate => ADP + 5-Phospho-alpha-D-ribose 1-diphosphate | cytoplasm | 2.7.4.23 | blr1228 | -
RBKr: ATP:D-ribose 5-phosphotransferase | ATP + D-Ribose => H+ + ADP + alpha-D-Ribose 5-phosphate | cytoplasm | 2.7.1.15 | bll2832 or blr1892 | -

Genes: bll2832, blr1892, blr6758, bll2172, bll2817, bll2956, bll3369, bll6697, blr2277, blr6437, bll7185, blr6762, blr0368, blr6761, blr1228, bll1524, blr2168, blr2169, blr2583, blr5426, blr5427